C_acetobutylicum (DriesClose/Validation-PaRMMoSaHN): lactose and galactose degradation I
Organism: an organism or community that the file does not name
4 reactions and 14 genes.

1. Lactose 6-phosphate 6-phosphogalactohydrolase, EC 3.2.1.85
   H2O + Lactose-6-phosphate → beta-D-Glucose + 6-Phospho-D-galactose  (cytosol)
   Genes: BCPNCO_02160 or BCPNCO_03970 or BCPNCO_05725 or BCPNCO_07340 or BCPNCO_07355 or BCPNCO_15145 or BCPNCO_19160

2. D-Galactose 6-phosphate ketol-isomerase, EC 5.3.1.26
   6-Phospho-D-galactose ⇌ D-Tagatose 6-phosphate  (cytosol)
   Genes: BCPNCO_15095 and BCPNCO_15100

3. ATP:D-tagatose-6-phosphate 1-phosphotransferase, EC 2.7.1.11
   ATP + D-Tagatose 6-phosphate → H+ + ADP + D-Tagatose 1,6-biphosphate  (cytosol)
   Genes: BCPNCO_01315 or BCPNCO_02825 or BCPNCO_15085

4. D-tagatose 1,6-bisphosphate D-glyceraldehyde-3-phosphate-lyase (glycerone-phosphate-forming), EC 4.1.2.40
   D-Tagatose 1,6-biphosphate ⇌ Glycerone-phosphate + Glyceraldehyde3-phosphate  (cytosol)
   Genes: BCPNCO_04390 or BCPNCO_15090

Genes: BCPNCO_04390, BCPNCO_15090, BCPNCO_01315, BCPNCO_02825, BCPNCO_15085, BCPNCO_15095, BCPNCO_15100, BCPNCO_02160, BCPNCO_03970, BCPNCO_05725, BCPNCO_07340, BCPNCO_07355, BCPNCO_15145, BCPNCO_19160